Staphylococcus_aureus (RamanLab/Metabolic-Modelling-of-the-ISS-Microbiome): Glycine, serine and threonine metabolism
Organism: Staphylococcus aureus
26 reactions and 30 genes.
The model file names no subsystems; reactions are grouped by the subsystem or pathway that their identifiers have in BiGG, VMH, KEGG or MetaCyc, so a group may be only a fragment of its pathway.

reaction | equation | compartment | EC | gene rule | PMID
rxn00337_c0: ATP:L-aspartate 4-phosphotransferase | ATP + L-Aspartate <-> ADP + 4-Phospho-L-aspartate | cytosol | 2.7.2.4 | SAOUHSC_01394 and SAOUHSC_01319 | -
rxn01643_c0: L-Aspartate-4-semialdehyde:NADP+ oxidoreductase (phosphorylating) | NADPH + H+ + 4-Phospho-L-aspartate -> NADP + Phosphate + L-Aspartate4-semialdehyde | cytosol | 1.2.1.11 | SAOUHSC_01395 | -
rxn01301_c0: L-Homoserine:NAD+ oxidoreductase | NAD + L-Homoserine <-> NADH + H+ + L-Aspartate4-semialdehyde | cytosol | 1.1.1.3 | SAOUHSC_01320 | -
rxn01302_c0: L-Homoserine:NADP+ oxidoreductase | NADP + L-Homoserine <-> NADPH + H+ + L-Aspartate4-semialdehyde | cytosol | 1.1.1.3 | SAOUHSC_01320 | -
rxn01102_c0: ATP:(R)-glycerate 3-phosphotransferase | ATP + Glycerate <-> ADP + H+ + 3-Phosphoglycerate | cytosol | 2.7.1.31 | SAOUHSC_02723 and SAOUHSC_00756 | -
rxn01101_c0: 3-Phospho-D-glycerate:NAD+ 2-oxidoreductase | NAD + 3-Phosphoglycerate <-> NADH + H+ + 3-Phosphonooxypyruvate | cytosol | 1.1.1.95 | SAOUHSC_01833 | -
rxn02914_c0: 3-Phosphoserine:2-oxoglutarate aminotransferase | 2-Oxoglutarate + phosphoserine <-> L-Glutamate + 3-Phosphonooxypyruvate | cytosol | 2.6.1.52 | SAOUHSC_01832 | -
rxn01013_c0: D-Glycerate:NADP+ 2-oxidoreductase | NADP + Glycerate <-> NADPH + H+ + Hydroxypyruvate | cytosol | 1.1.1.81, 1.1.1.79 | SAOUHSC_02577 and SAOUHSC_00866 | -
rxn01011_c0: D-Glycerate:NAD+ 2-oxidoreductase | NAD + Glycerate <-> NADH + H+ + Hydroxypyruvate | cytosol | 1.1.1.29, 1.1.1.26, 1.1.1.81 | SAOUHSC_00866 and SAOUHSC_02577 | -
rxn01300_c0: ATP:L-homoserine O-phosphotransferase | ATP + L-Homoserine <-> ADP + H+ + O-Phospho-L-homoserine | cytosol | 2.7.1.39 | SAOUHSC_01322 | -
rxn01069_c0: O-phospho-L-homoserine phosphate-lyase (adding water;L-threonine-forming) | H2O + O-Phospho-L-homoserine -> Phosphate + L-Threonine | cytosol | 4.2.99.2, 4.2.3.1 | SAOUHSC_01321 | -
rxn00737_c0: L-threonine ammonia-lyase (2-oxobutanoate-forming) | L-Threonine -> NH3 + 2-Oxobutyrate | cytosol | 4.3.1.19 | SAOUHSC_01451 or SAOUHSC_02289 | -
rxn01068_c0: L-Threonine:NAD+ oxidoreductase | NAD + L-Threonine <-> NADH + H+ + L-2-Amino-acetoacetate | cytosol | 1.1.1.103 | SAOUHSC_00535 | -
rxn00274_c0: Acetyl-CoA:glycine C-acetyltransferase | Acetyl-CoA + Glycine <-> CoA + L-2-Amino-acetoacetate | cytosol | 2.3.1.29 | SAOUHSC_00532 | -
rxn00541_c0: L-threonine acetaldehyde-lyase (glycine-forming) | L-Threonine <-> Glycine + Acetaldehyde | cytosol | 4.1.2.5 | SAOUHSC_01307 | -
rxn00692_c0: 5,10-Methylenetetrahydrofolate:glycine hydroxymethyltransferase | H2O + Glycine + 5-10-Methylenetetrahydrofolate <-> L-Serine + Tetrahydrofolate | cytosol | 2.1.2.1 | SAOUHSC_02354 | -
rxn00165_c0: L-serine ammonia-lyase | L-Serine -> NH3 + Pyruvate | cytosol | 4.3.1.17, 4.3.1.19 | SAOUHSC_02839 and SAOUHSC_02840 | -
rxn01964_c0: L-serine hydro-lyase [adding 1-C-(indol-3-yl)glycerol 3-phosphate; L-tryptophan and glyceraldehyde-3-phosphate-forming] | L-Serine + Indoleglycerol phosphate -> H2O + L-Tryptophan + Glyceraldehyde3-phosphate | cytosol | 4.2.1.20 | SAOUHSC_01371 and SAOUHSC_01372 | -
rxn06600_c0: S-aminomethyldihydrolipoylprotein:(6S)-tetrahydrofolate aminomethyltransferase (ammonia-forming) | Tetrahydrofolate + S-Aminomethyldihydrolipoylprotein -> NH3 + 5-10-Methylenetetrahydrofolate + Dihydrolipolprotein | cytosol | 2.1.2.10 | SAOUHSC_01634 and SAOUHSC_00836 | -
rxn06493_c0: dihydrolipoylprotein:NAD+ oxidoreductase | NAD + Dihydrolipolprotein <-> NADH + H+ + Lipoylprotein | cytosol | 1.8.1.4 | SAOUHSC_00836 or (SAOUHSC_01633 and SAOUHSC_01632 and SAOUHSC_00836) | -
rxn06377_c0: glycine:lipoylprotein oxidoreductase (decarboxylating and acceptor-aminomethylating) | Glycine + H+ + Lipoylprotein -> CO2 + S-Aminomethyldihydrolipoylprotein | cytosol | 1.4.4.2 | SAOUHSC_01632 or SAOUHSC_01633 | -
rxn00420_c0: O-phospho-L-serine phosphohydrolase | H2O + phosphoserine -> Phosphate + L-Serine | cytosol | 3.1.3.3 | SAOUHSC_01835 | -
rxn00742_c0: L-cystathionine cysteine-lyase (deaminating; 2-oxobutanoate-forming) | H2O + Cystathionine -> NH3 + L-Cysteine + 2-Oxobutyrate | cytosol | 4.4.1.1 | SAOUHSC_00422 | -
rxn10770_c0: choline dehydrogenase | NAD + Choline <-> NADH + H+ + Betaine aldehyde | cytosol | 1.1.1.1 | SAOUHSC_02932 | -
rxn01867_c0: p-cumic alcohol:NAD+ oxidoreductase | H2O + NAD + Betaine aldehyde -> NADH + 2 H+ + BET | cytosol | 1.2.1.8 | SAOUHSC_02933 | -
rxn01868_c0: p-Cumic alcohol:NADP+ oxidoreductase | H2O + NADP + Betaine aldehyde -> NADPH + 2 H+ + BET | cytosol | 1.2.1.8 | SAOUHSC_02933 | -

Genes: SAOUHSC_02933, SAOUHSC_02839, SAOUHSC_02840, SAOUHSC_00836, SAOUHSC_01633, SAOUHSC_01632, SAOUHSC_01394, SAOUHSC_01319, SAOUHSC_02723, SAOUHSC_00756, SAOUHSC_02354, SAOUHSC_01320, SAOUHSC_01395, SAOUHSC_01451, SAOUHSC_02289, SAOUHSC_02577, SAOUHSC_00866, SAOUHSC_01322, SAOUHSC_01835, SAOUHSC_01321, SAOUHSC_01833, SAOUHSC_01634, SAOUHSC_00535, SAOUHSC_00422, SAOUHSC_01307, SAOUHSC_02932, SAOUHSC_01371, SAOUHSC_01372, SAOUHSC_00532, SAOUHSC_01832